4_gapfilling_aucome (AuReMe/MeneVal): adeninyl adenosylcobamide biosynthesis from adenosylcobinamide-GDP
Organism: an organism or community that the file does not name
3 reactions and 5 genes.

1. Nicotinate-nucleotide--dimethylbenzimidazole phosphoribosyltransferase
   β-nicotinate D-ribonucleotide + adenine -> nicotinate + adenine ribotide phosphate + H+  (cytosol)
   Genes: (c2477) or (c1396) or (c1395)

2. Cobalamin [5'-phosphate] synthase
   adenine ribotide phosphate + adenosylcobinamide-GDP -> GMP + H+ + Coα-[α-(adenin-9-yl)]-Coβ-adenosylcobamide 5'-phosphate  (cytosol)
   Genes: c2478

3. Alpha-ribazole-5'-phosphate phosphatase
   Coα-[α-(adenin-9-yl)]-Coβ-adenosylcobamide 5'-phosphate + H2O -> Coα-[α-(adenin-7-yl)]-Coβ-adenosylcobamide + phosphate  (cytosol)
   Genes: c0729